Phenylpropanoid biosynthesis in Escherichia coli Envira 8 11
Subsystem of AGORA2 Escherichia coli Envira 8 11, a genome-scale metabolic model of Escherichia coli Envira 8 11, version 2.01. It holds 4 reactions and 2 genes.

reaction | equation | compartment | EC | gene rule | PMID
CALDHOR: Coniferyl aldehyde:NADP oxidoreductase | Coniferaldehyde + Water + Nicotinamide adenine dinucleotide phosphate ⇌ Ferulate + 2 proton + Nicotinamide adenine dinucleotide phosphate - reduced | cytosol | - | ECENVIRA811_RS09460 or WP_000173200.1 | -
CALDOR: Coniferyl aldehyde:NAD oxidoreductase | Coniferaldehyde + Water + Nicotinamide adenine dinucleotide ⇌ Ferulate + 2 proton + Nicotinamide adenine dinucleotide - reduced | cytosol | - | ECENVIRA811_RS09460 or WP_000173200.1 | -
SALDOR: sinapoyl aldehyde:NADP oxidoreductase | Water + Nicotinamide adenine dinucleotide phosphate + Sinapaldehyde ⇌ 2 proton + Nicotinamide adenine dinucleotide phosphate - reduced + Sinapate | cytosol | - | WP_000173200.1 or ECENVIRA811_RS09460 | -
SPLALDOR: sinapoyl aldehyde:NAD oxidoreductase | Water + Nicotinamide adenine dinucleotide + Sinapaldehyde ⇌ 2 proton + Nicotinamide adenine dinucleotide - reduced + Sinapate | cytosol | - | ECENVIRA811_RS09460 or WP_000173200.1 | -